Roseibium_suaedae (AuReMe/HoloInteract): lipoate biosynthesis and incorporation (yeast)
Organism: Roseibium suaedae
4 reactions and 2 genes.

1. octanoyl:GcvH transferase (RXN-13037)
   an octanoyl-[acp] + [glycine cleavage system lipoyl-carrier protein]-L-lysine => a [glycine-cleavage complex H protein] N6-octanoyl-L-lysine + a soluble [acyl-carrier protein] + H+  (cytosol)
   Genes: BUA94_RS08380

2. lipoyl synthase (RXN-14950)
   2 S-adenosyl-L-methionine + a [glycine-cleavage complex H protein] N6-octanoyl-L-lysine + 2 a sulfurated + 2 a reduced [2Fe-2S] ferredoxin => a [glycine-cleavage complex H protein] N6-[(R)-lipoyl]-L-lysine + 2 L-methionine + 2 5'-deoxyadenosine + 2 an unsulfurated + 2 an oxidized [2Fe-2S] ferredoxin  (cytosol)
   Genes: BUA94_RS14805

3. lipoyl synthase (RXN-14957)
   2 S-adenosyl-L-methionine + a [pyruvate dehydrogenase E2 protein] N6-octanoyl-L-lysine + 2 a sulfurated + 2 a reduced [2Fe-2S] ferredoxin => a [pyruvate dehydrogenase E2 protein] N6-lipoyl-L-lysine + 2 L-methionine + 2 5'-deoxyadenosine + 2 an unsulfurated + 2 an oxidized [2Fe-2S] ferredoxin  (cytosol)
   Genes: BUA94_RS14805

4. lipoyl synthase (RXN-14959)
   2 S-adenosyl-L-methionine + a [2-oxoglutarate-dehydrogenase E2 protein] N6-octanoyl-L-lysine + 2 a sulfurated + 2 a reduced [2Fe-2S] ferredoxin => a [2-oxoglutarate dehydrogenase E2 protein] N6-lipoyl-L-lysine + 2 L-methionine + 2 5'-deoxyadenosine + 2 an unsulfurated + 2 an oxidized [2Fe-2S] ferredoxin  (cytosol)
   Genes: BUA94_RS14805